Phenylalanine metabolism - Pseudomonas putida W619
KEGG pathway ppw00360
Organism: Pseudomonas putida W619 (Prokaryotes > Bacteria > other Gammaproteobacteria > Pseudomonas)
The steps and any description are KEGG's general ones. This genome's genes are matched to them by orthology.
Class: Metabolism > Amino acid metabolism

[Trans-cinnamate degradation, trans-cinnamate => acetyl-CoA (module M00545, complete in this genome)]
1) trans-Cinnamate => cis-3-(3-Carboxyethenyl)-3,5-cyclohexadiene-1,2-diol. Reaction R06783. No gene is listed for this step.
2) cis-3-(3-Carboxyethenyl)-3,5-cyclohexadiene-1,2-diol => trans-2,3-Dihydroxycinnamate. Reaction R06785. No gene is listed for this step.
3) From the substrate of step 1: trans-Cinnamate => trans-3-Hydroxycinnamate. Reaction R06781. No gene is listed for this step.
4) trans-3-Hydroxycinnamate => trans-2,3-Dihydroxycinnamate. trans-3-Hydroxycinnamate + Oxygen + NADH + H+ <=> trans-2,3-Dihydroxycinnamate + H2O + NAD+ (R06787, EC 1.14.13.127). Catalysed by 3-(3-hydroxy-phenyl)propionate hydroxylase: PputW619_1979.
5) trans-2,3-Dihydroxycinnamate => 2-Hydroxy-6-ketononatrienedioate. Reaction R06788. No gene is listed for this step.
6) 2-Hydroxy-6-ketononatrienedioate => 2-Hydroxy-2,4-pentadienoate. 2-Hydroxy-6-ketononatrienedioate + H2O <=> 2-Hydroxy-2,4-pentadienoate + Fumarate (R06789, EC 3.7.1.14). Catalysed by 2-hydroxy-6-oxonona-2,4-dienedioate hydrolase: PputW619_1981.
7) 2-Hydroxy-2,4-pentadienoate => 4-Hydroxy-2-oxopentanoate. 2-Hydroxy-2,4-pentadienoate + H2O <=> 4-Hydroxy-2-oxopentanoate (R02601, EC 4.2.1.80). Catalysed by 2-keto-4-pentenoate hydratase: PputW619_1982, PputW619_2011.
8) 4-Hydroxy-2-oxopentanoate => Acetaldehyde. Acetaldehyde + Pyruvate <=> 4-Hydroxy-2-oxopentanoate (R00750, EC 4.1.3.39). Catalysed by 4-hydroxy 2-oxovalerate aldolase: PputW619_1984, PputW619_2007.
9) Acetaldehyde <=> Acetyl-CoA. Acetaldehyde + CoA + NAD+ <=> Acetyl-CoA + NADH + H+ (R00228, EC 1.2.1.10). Catalysed by acetaldehyde dehydrogenase: PputW619_1983, PputW619_2008.

[Phenylacetate degradation, phenylaxetate => acetyl-CoA/succinyl-CoA (module M00878, partly present)]
1) Phenylacetic acid => Phenylacetyl-CoA. ATP + Phenylacetic acid + CoA <=> AMP + Diphosphate + Phenylacetyl-CoA (R02539, EC 6.2.1.30). Catalysed by phenylacetate-CoA ligase: PputW619_2630.
2) Phenylacetyl-CoA => 2-(1,2-Epoxy-1,2-dihydrophenyl)acetyl-CoA. Phenylacetyl-CoA + Oxygen + NADPH + H+ <=> 2-(1,2-Epoxy-1,2-dihydrophenyl)acetyl-CoA + H2O + NADP+ (R09838, EC 1.14.13.149). Catalysed by ring-1,2-phenylacetyl-CoA epoxidase subunit PaaA: PputW619_2631; ring-1,2-phenylacetyl-CoA epoxidase subunit PaaB: PputW619_2632; ring-1,2-phenylacetyl-CoA epoxidase subunit PaaC: PputW619_2633; ring-1,2-phenylacetyl-CoA epoxidase subunit PaaD: PputW619_2634; ring-1,2-phenylacetyl-CoA epoxidase subunit PaaE: PputW619_2635.
3) 2-(1,2-Epoxy-1,2-dihydrophenyl)acetyl-CoA <=> 2-Oxepin-2(3H)-ylideneacetyl-CoA (R09837, EC 5.3.3.18). Catalysed by 2-(1,2-epoxy-1,2-dihydrophenyl)acetyl-CoA isomerase: PputW619_2626.
4) 2-Oxepin-2(3H)-ylideneacetyl-CoA => 3-Oxo-5,6-dehydrosuberyl-CoA semialdehyde. 2-Oxepin-2(3H)-ylideneacetyl-CoA + H2O <=> 3-Oxo-5,6-dehydrosuberyl-CoA semialdehyde (R09836, EC 3.3.2.12). Catalysed by oxepin-CoA hydrolase / 3-oxo-5,6-dehydrosuberyl-CoA semialdehyde dehydrogenase: PputW619_2639.
5) 3-Oxo-5,6-dehydrosuberyl-CoA semialdehyde => 3-Oxo-5,6-dehydrosuberyl-CoA. 3-Oxo-5,6-dehydrosuberyl-CoA semialdehyde + NADP+ + H2O <=> 3-Oxo-5,6-dehydrosuberyl-CoA + NADPH + H+ (R09820, EC 1.2.1.91). Catalysed by oxepin-CoA hydrolase / 3-oxo-5,6-dehydrosuberyl-CoA semialdehyde dehydrogenase: PputW619_2639.
6) 3-Oxo-5,6-dehydrosuberyl-CoA => 5-Carboxy-2-pentenoyl-CoA. 3-Oxo-5,6-dehydrosuberyl-CoA + CoA <=> 5-Carboxy-2-pentenoyl-CoA + Acetyl-CoA (R09839, EC 2.3.1.223). Catalysed by 2-(1,2-epoxy-1,2-dihydrophenyl)acetyl-CoA isomerase: PputW619_2626.
7) 5-Carboxy-2-pentenoyl-CoA => (3S)-3-Hydroxyadipyl-CoA. 5-Carboxy-2-pentenoyl-CoA + H2O <=> (3S)-3-Hydroxyadipyl-CoA (R06942, EC 4.2.1.17). Catalysed by enoyl-CoA hydratase: PputW619_2625, PputW619_3454.
8) (3S)-3-Hydroxyadipyl-CoA => 3-Oxoadipyl-CoA. (3S)-3-Hydroxyadipyl-CoA + NAD+ <=> 3-Oxoadipyl-CoA + NADH + H+ (R06941, EC 1.1.1.157). Catalysed by 3-hydroxybutyryl-CoA dehydrogenase: PputW619_2195, PputW619_2627, PputW619_4530.
9) 3-Oxoadipyl-CoA => Succinyl-CoA. Reaction R00829. No gene is listed for this step.

[Further reactions]
- 2-Hydroxy-6-oxonona-2,4-diene-1,9-dioate => Succinate + 2-Hydroxy-2,4-pentadienoate. 2-Hydroxy-2,4-pentadienoate + Succinate <=> 2-Hydroxy-6-oxonona-2,4-diene-1,9-dioate + H2O (R02603, EC 3.7.1.14). Catalysed by 2-hydroxy-6-oxonona-2,4-dienedioate hydrolase: PputW619_1981.
- 3-(3-Hydroxyphenyl)propanoic acid => 3-(2,3-Dihydroxyphenyl)propanoate. 3-(3-Hydroxyphenyl)propanoic acid + Oxygen + NADH + H+ <=> 3-(2,3-Dihydroxyphenyl)propanoate + H2O + NAD+ (R06786, EC 1.14.13.127). Catalysed by 3-(3-hydroxy-phenyl)propionate hydroxylase: PputW619_1979.
- Phenylacetyl-CoA => Phenylacetic acid. Phenylacetyl-CoA + H2O <=> Phenylacetic acid + CoA (R09840, EC 3.1.2.-). Catalysed by acyl-CoA thioesterase: PputW619_2628.
- Phenylpyruvate <=> L-Phenylalanine. L-Phenylalanine + 2-Oxoglutarate <=> Phenylpyruvate + L-Glutamate (R00694, EC 2.6.1.57, 2.6.1.9). Catalysed by histidinol-phosphate aminotransferase: PputW619_4248; aromatic-amino-acid transaminase: PputW619_1538, PputW619_2805.
- D-Phenylalanine => Phenylpyruvate. D-Phenylalanine + H2O + Quinone <=> Phenylpyruvate + Ammonia + Hydroquinone (R01374, EC 1.4.5.1). Catalysed by D-amino-acid dehydrogenase: PputW619_0200, PputW619_3638.
- Phenylpyruvate => 2-Hydroxyphenylacetate. Phenylpyruvate + Oxygen <=> 2-Hydroxyphenylacetate + CO2 (R01372, EC 1.13.11.27). Catalysed by 4-hydroxyphenylpyruvate dioxygenase: PputW619_2440.
- Phenylacetaldehyde <=> Phenylacetic acid. Phenylacetaldehyde + NAD+ + H2O <=> Phenylacetic acid + NADH + H+ (R02536, EC 1.2.1.39). Catalysed by phenylacetaldehyde dehydrogenase: PputW619_2946.
- 2-Phenylacetamide => Phenylacetic acid. 2-Phenylacetamide + H2O <=> Phenylacetic acid + Ammonia (R02540, EC 3.5.1.4). Catalysed by amidase: PputW619_2551, PputW619_3079.
- L-Phenylalanine => 2-Phenylacetamide. L-Phenylalanine + Oxygen <=> 2-Phenylacetamide + CO2 (R00698, EC 1.11.1.21). Catalysed by catalase-peroxidase: PputW619_2235.
- L-Phenylalanine => Phenethylamine. L-Phenylalanine <=> Phenethylamine + CO2 (R00699, EC 4.1.1.28). Catalysed by aromatic-L-amino-acid/L-tryptophan decarboxylase: PputW619_2223.
- Phenethylamine <=> Phenylacetaldehyde. Phenethylamine + Oxygen + H2O <=> Phenylacetaldehyde + Ammonia + Hydrogen peroxide (R02613, EC 1.4.3.4). Catalysed by monoamine oxidase: PputW619_0482.
- L-Phenylalanine => L-Tyrosine. Tetrahydrobiopterin + L-Phenylalanine + Oxygen <=> Dihydrobiopterin + L-Tyrosine + H2O (R01795, EC 1.14.16.1). Catalysed by phenylalanine-4-hydroxylase: PputW619_3779.

[Other genes on the map]
- PputW619_1980: Extradiol ring-cleavage dioxygenase class III protein subunit

[Modules complete in this genome]
- Trans-cinnamate degradation, trans-cinnamate => acetyl-CoA (M00545)
